Lactobacillus aviarius strain UMNLAv7 (Tjmoutinho/Lactobacillus): Alanine, aspartate and glutamate metabolism
Organism: Ligilactobacillus aviarius
6 reactions and 5 genes.
The model file names no subsystems; reactions are grouped by the subsystem or pathway that their identifiers have in BiGG, VMH, KEGG or MetaCyc, so a group may be only a fragment of its pathway.

reaction | equation | compartment | EC | gene rule | PMID
rxn00113_c: Carbon-dioxide:ammonia ligase (ADP-forming,carbamate-phosphorylating) | H2O + 2 ATP + CO2 + NH3 <=> 2 ADP + Phosphate + 3 H+ + Carbamoylphosphate | cytosol | 6.3.4.16, 6.3.4.16- | 1606__SBML_DOT8SBML_DOT__peg_._1286 | -
rxn00260_c: L-Aspartate:2-oxoglutarate aminotransferase | 2-Oxoglutarate + L-Aspartate <=> L-Glutamate + Oxaloacetate | cytosol | 2.6.1.1 | 1606__SBML_DOT8SBML_DOT__peg_._641 | -
rxn00187_c: L-Glutamate:ammonia ligase (ADP-forming) | ATP + NH3 + L-Glutamate => ADP + Phosphate + L-Glutamine + H+ | cytosol | 6.3.1.2 | 1606__SBML_DOT8SBML_DOT__peg_._206 | -
rxn00189_c: L-Glutamine amidohydrolase | H2O + L-Glutamine => NH3 + L-Glutamate | cytosol | 3.5.1.2, 3.5.1.38, 6.3.5.4 | 1606__SBML_DOT8SBML_DOT__peg_._624 | -
rxn00194_c: L-glutamate 1-carboxy-lyase (4-aminobutanoate-forming) | L-Glutamate + H+ => CO2 + GABA | cytosol | 4.1.1.15 | 1606__SBML_DOT8SBML_DOT__peg_._842 | -
rxn00085_c: L-Glutamate:NADP+ oxidoreductase (transaminating) | NADPH + 2-Oxoglutarate + L-Glutamine + H+ => NADP + 2 L-Glutamate | cytosol | 1.4.1.13 | - | -